Glutamate metabolism in an organism or community that the file does not name
Subsystem of C_saccharolyticum (cdanielmachado/carveme_paper), a genome-scale metabolic model of an organism or community that the file does not name. It holds 3 reactions and 5 genes.
The model file names no subsystems; reactions are grouped by the subsystem or pathway that their identifiers have in BiGG, VMH, KEGG or MetaCyc, so a group may be only a fragment of its pathway.

- ATP + L-Glutamate + Ammonium => ADP + L-Glutamine + H+ + Phosphate in the cytosol. Glutamine synthetase (EC 6.3.1.2), encoded by ADL03103_1 or ADL03875_1.
- 2-Oxoglutarate + L-Glutamine + H+ + NADPH => 2 L-Glutamate + NADP+ in the cytosol. Glutamate synthase (NADPH) (EC 1.4.1.13), encoded by ADL05053_1 and ADL05054_1.
- L-Glutamate + H2O + NADP+ <=> 2-Oxoglutarate + H+ + NADPH + Ammonium in the cytosol. Glutamate dehydrogenase (NADP) (EC 1.4.1.4), encoded by ADL06779_1.